Cardiolipin Biosynthesis CL(15:0/15:1(9Z)/18:1(9Z)/20:1(13Z)) (SMP0010856, PW011714)

Organism: Saccharomyces cerevisiae
Category: Metabolic

Summary
The biosynthesis of cardiolipin (CL) begins in the endoplasmic reticulum. Glycerone phosphate interacts with an NADPH resulting in the release of NADP and glycerol 3-phosphate. Glycerol 3-phosphate reacts with glycerol-3-phosphate O-acyltransferase resulting in the release of 1-acyl-sn-glycerol 3-phosphate (lysophosphatidic acid or LysoPA). The resulting compound reacts with an acyl-CoA via lysophosphatidate acyltransferase, resulting in the release of a phosphatidic acid (PA or 1,2-diacyl-sn-glycerol 3-phosphate). Phosphatidic acid is transported to the mitochondrial outer membrane. Once in, it gets transported into the mitochondrial inner membrane. The phosphatidic acid reacts with cytidine triphosphate through a phosphatidate cytidyltransferase resulting in the release of a CDP-diacylglycerol (CDP-DG). The resulting compound reacts with a glycerol 3-phosphate through a CDP-diacylglycerol-glycerol-3-phosphate 3-phosphatidyltransferase resulting in the release of cytidine monophosphate and phosphatidylglycerophosphate (PGP). PGP reacts with phosphatidylglycerophosphatase GEP4 resulting in the release of phosphatidylglycerol (PG). PG reacts with a CDP-DG through a cardiolipin synthase resulting in the release of CL and cytidine monophosphate. Cardiolipin remodelling begins with the removal of an acyl chain to form 1-monolysocardiolipin (1-MLCL) via the lipase Cld1p. This is followed by the enzyme Taz1p transferring an acyl chain from a phospholipid (e.g. phosphatidylcholine) to reform cardiolipin.

Reactions
1. Hydrogen Ion + Glycerone phosphate + NADPH => NADP + Glycerol 3-phosphate
2. (2E)-Hexadecenoyl-CoA + Glycerol 3-phosphate => Coenzyme A + 1-palmitoylglycerol 3-phosphate; enzyme: Glycerol-3-phosphate O-acyltransferase (GPT2, SCT1)
3. Palmityl-CoA + 1-palmitoylglycerol 3-phosphate => Coenzyme A + PA(15:0/15:1(9Z)); enzyme: oleoyl-CoA: lysophosphatidate acyltransferase (LOA1, ALE1, TGL4, SLC1, TGL5)
4. Transport: PA(15:0/15:1(9Z)) [Mitochondrial Outer Membrane] => PA(15:0/15:1(9Z)) [Inner Membrane]; transporter: Ups1/Mdm35p heterodimer (UPS1, MDM35)
5. Transport: PA(15:0/15:1(9Z)) [Endoplasmic Reticulum] => PA(15:0/15:1(9Z)) [Mitochondrial Outer Membrane]; transporter: ERMES COMPLEX (MMM1, MDM12, MDM10, MDM34)
6. PA(15:0/15:1(9Z)) + Cytidine triphosphate + Hydrogen Ion => CDP-DG(15:0/15:1(9Z)) + Pyrophosphate; enzyme: Phosphatidate cytidylyltransferase (CDS1, TAM41); EC 2.7.7.41
7. CDP-DG(15:0/15:1(9Z)) + Glycerol 3-phosphate => PGP(15:0/15:1(9Z)) + Cytidine monophosphate + Hydrogen Ion; enzyme: CDP-diacylglycerol--glycerol-3-phosphate 3-phosphatidyltransferase (PGS1); EC 2.7.8.5
8. PGP(15:0/15:1(9Z)) + Water => PG(15:0/15:1(9Z)) + Phosphate; enzyme: Phosphatidylglycerophosphatase GEP4, mitochondrial (GEP4); EC 3.1.3.27
9. PG(15:0/15:1(9Z)) + CDP-DG(18:1(9Z)/20:1(13Z)) => Cytidine monophosphate + Hydrogen Ion + CL(15:0/15:1(9Z)/18:1(9Z)/20:1(13Z)); enzyme: Cardiolipin synthase (CMP-forming) (CRD1); EC 2.7.8.41
10. CL(15:0/15:1(9Z)/18:1(9Z)/20:1(13Z)) => CL(15:0/15:1(9Z)/18:1(9Z)/20:1(13Z)) (the change is not specified)
11. CL(15:0/15:1(9Z)/18:1(9Z)/20:1(13Z)) => 1-MLCL(0:0/16:0/16:0/16:0); enzyme: lipase Cldp1 (CENPK1137D_3078)
12. 1-MLCL(0:0/16:0/16:0/16:0) => 2-MLCL(16:0/16:0/16:0/0:0)
13. 2-MLCL(16:0/16:0/16:0/0:0) => 2-MLCL(16:0/16:0/16:0/0:0) (the change is not specified)
14. 2-MLCL(16:0/16:0/16:0/0:0) => CL(15:0/15:1(9Z)/18:1(9Z)/20:1(13Z)); enzyme: transacylase Taz1p (CENPK1137D_1833)

Proteins
Glycerol-3-phosphate O-acyltransferase 2 (GPT2, P36148); Glycerol-3-phosphate O-acyltransferase 1 (SCT1, P32784); acyl-CoA:lyso-phospholipid acyltransferase (ALE1, Q08548); Probable 1-acyl-sn-glycerol-3-phosphate acyltransferase (SLC1, P33333); Lipase 4 (TGL4, P36165); Lysophosphatidic acid:oleoyl-CoA acyltransferase 1 (LOA1, Q06508); Lipase 5 (TGL5, Q12043); CDP-diacylglycerol--glycerol-3-phosphate 3-phosphatidyltransferase (PGS1, P25578); Phosphatidate cytidylyltransferase, mitochondrial (TAM41, P53230); Phosphatidylglycerophosphatase GEP4, mitochondrial (GEP4, P38812); Protein UPS1, mitochondrial (UPS1, Q05776); Mitochondrial distribution and morphology protein 34 (MDM34, P53083); Phosphatidate cytidylyltransferase (CDS1, P38221); Mitochondrial distribution and morphology protein 35 (MDM35, O60200); Maintenance of mitochondrial morphology protein 1 (MMM1, P41800); Mitochondrial distribution and morphology protein 10 (MDM10, P18409); Mitochondrial distribution and morphology protein 12 (MDM12, Q92328); Cardiolipin synthase (CMP-forming) (CRD1, Q07560); lipase Cldp1 (CENPK1137D_3078, N1P9W4); transacylase Taz1p (CENPK1137D_1833, N1NWI7)

Metabolites
(2E)-Hexadecenoyl-CoA; 1-MLCL(0:0/16:0/16:0/16:0); 1-palmitoylglycerol 3-phosphate; 2-MLCL(16:0/16:0/16:0/0:0); CDP-DG(15:0/15:1(9Z)); CDP-DG(18:1(9Z)/20:1(13Z)); CL(15:0/15:1(9Z)/18:1(9Z)/20:1(13Z)); Coenzyme A; Cytidine monophosphate; Cytidine triphosphate; Glycerol 3-phosphate; Glycerone phosphate; Hydrogen Ion; NADP; NADPH; PA(15:0/15:1(9Z)); PG(15:0/15:1(9Z)); PGP(15:0/15:1(9Z)); Palmityl-CoA; Phosphate; Pyrophosphate; Water